Pseudomonas_E_yamanorum_MAG_02_testmultiplegenomes (TheMEMOLab/SalmonMicrobialGenomeAtlas_SMGA): Peptidoglycan biosynthesis
Organism: an organism or community that the file does not name
4 reactions and 2 genes.
The model file names no subsystems; reactions are grouped by the subsystem or pathway that their identifiers have in BiGG, VMH, KEGG or MetaCyc, so a group may be only a fragment of its pathway.

reaction | equation | compartment | EC | gene rule | PMID
Undecaprenyl diphospho N acetylmuramoyl N acetylglucosamine L alanyl gamma D glutamyl L lysyl D alanyl D alanine ammonia ligase ADP forming | ATP + Ammonium + Undecaprenyl-diphospho-N-acetylmuramoyl-(N-acetylglucosamine)-L-alanyl-gamma-D-glutamyl-L-lysyl-D-alanyl-D-alanine => H+ + ADP + Phosphate + Undecaprenyl-diphospho-N-acetylmuramoyl-(N-acetylglucosamine)-L-alanyl-D-isoglutaminyl-L-lysyl-D-alanyl-D-alanine | cytosol | 6.3.5.- | Pseudomonas_E_yamanorum_MAG_02__testmultiplegenomes.RAST.CDS.2207 | -
undecaprenyl diphosphate phosphohydrolase | H2O + Undecaprenyl diphosphate => 2 H+ + Phosphate + Undecaprenyl phosphate | cytosol | 3.6.1.27 | Pseudomonas_E_yamanorum_MAG_02__testmultiplegenomes.RAST.CDS.2878 | -
UDP N acetylmuramoyl L alanyl gamma D glutamyl meso 2 6 diaminopimeloyl D alanyl D alanine undecaprenyl phosphate phospho N acetylmuramoyl pentapeptide transferase | UDP-N-acetylmuramoyl-L-alanyl-D-glutamyl-meso-2,6-diaminopimeloyl-D-alanyl-D-alanine + Undecaprenyl phosphate => UMP + Undecaprenyl-diphospho-N-acetylmuramoyl-L-alanyl-D-glutamyl-meso-2,6-diaminopimeloyl-D-alanyl-D-alanine | cytosol | 2.7.8.13 | unknown gene | -
UDP N acetyl D glucosamine undecaprenyl diphospho N acetylmuramoyl L alanyl gamma D glutamyl meso 2 6 diaminopimeloyl D alanyl D alanine 4 beta N acetylglucosaminlytransferase | UDP-N-acetyl-D-glucosamine + Undecaprenyl-diphospho-N-acetylmuramoyl-L-alanyl-D-glutamyl-meso-2,6-diaminopimeloyl-D-alanyl-D-alanine => UDP + Undecaprenyl-diphospho-N-acetylmuramoyl-(N-acetylglucosamine)-L-ala-D-glu-meso-2,6-diaminopimeloyl-D-ala-D-ala | cytosol | 2.4.1.227 | unknown gene | -